One subsystem of Model Exported from COBRA Toolbox (hongzhonglu/yeast_GEM_multi_omics_analysis), a genome-scale metabolic model of Saccharomyces cerevisiae S288C: 29 reactions and 7 genes.

1. peroxisomal acyl-CoA thioesterase
   decanoyl-CoA + H2O => CoA + decanoate + H+  (cytoplasm)
   Genes: TES1 [YJR019C]

2. peroxisomal acyl-CoA thioesterase
   H2O + lauroyl-CoA => CoA + H+ + laurate  (cytoplasm)
   Genes: TES1 [YJR019C]

3. peroxisomal acyl-CoA thioesterase
   H2O + palmitoyl-CoA => CoA + H+ + palmitate  (cytoplasm)
   Genes: TES1 [YJR019C]

4. peroxisomal acyl-CoA thioesterase
   H2O + myristoyl-CoA => CoA + H+ + myristate  (cytoplasm)
   Genes: TES1 [YJR019C]

5. peroxisomal acyl-CoA thioesterase
   H2O + stearoyl-CoA => CoA + H+ + stearate  (cytoplasm)
   Genes: TES1 [YJR019C]

6. peroxisomal acyl-CoA thioesterase
   H2O + octanoyl-CoA => CoA + H+ + octanoate  (cytoplasm)
   Genes: TES1 [YJR019C]

7. enoyl-ACP reductase (butanoyl-ACP)
   H+ + NADPH + trans-but-2-enoyl-ACP => NADP(+) + butanoyl-ACP  (cytoplasm)
   Genes: ETR1 [YBR026C]

8. enoyl-ACP reductase (hexanoyl-ACP)
   H+ + NADPH + trans-hex-2-enoyl-ACP => NADP(+) + hexanoyl-ACP  (cytoplasm)
   Genes: ETR1 [YBR026C]

9. enoyl-ACP reductase (octanoyl-ACP)
   H+ + NADPH + trans-oct-2-enoyl-ACP => NADP(+) + octanoyl-ACP  (cytoplasm)
   Genes: ETR1 [YBR026C]

10. elongase I (3-oxotetradecanoyl-CoA)
   lauroyl-CoA + malonyl-CoA + H+ => CO2 + CoA + 3-oxotetradecanoyl-CoA  (cytoplasm)
   Genes: ELO1 [YJL196C]

11. trans-2-enoyl-CoA reductase (n-C14:0CoA)
   H+ + NADPH + trans-tetradec-2-enoyl-CoA => myristoyl-CoA + NADP(+)  (cytoplasm)
   Genes: TSC13 [YDL015C]

12. elongase I (3-oxopalmitoyl-CoA)
   malonyl-CoA + H+ + myristoyl-CoA => CO2 + CoA + 3-oxopalmitoyl-CoA  (cytoplasm)
   Genes: ELO1 [YJL196C]

13. trans-2-enoyl-CoA reductase (n-C16:0CoA)
   H+ + NADPH + trans-hexadec-2-enoyl-CoA => palmitoyl-CoA + NADP(+)  (cytoplasm)
   Genes: TSC13 [YDL015C]

14. elongase II (3-oxooctadecanoyl-CoA)
   malonyl-CoA + H+ + palmitoyl-CoA => CO2 + CoA + 3-oxooctadecanoyl-CoA  (cytoplasm)
   Genes: ELO2 [YCR034W]

15. palmitoyl-CoA desaturase (n-C16:0CoA -> n-C16:1CoA), ER membrane
   H+ + palmitoyl-CoA + oxygen + NADH => 2 H2O + palmitoleoyl-CoA(4-) + NAD  (cytoplasm)
   Genes: OLE1 [YGL055W]

16. trans-2-enoyl-CoA reductase (n-C18:0CoA)
   H+ + NADPH + trans-octadec-2-enoyl-CoA => stearoyl-CoA + NADP(+)  (cytoplasm)
   Genes: TSC13 [YDL015C]

17. elongase II or III (3-oxoicosanoyl-CoA)
   malonyl-CoA + H+ + stearoyl-CoA => CO2 + CoA + 3-oxoicosanoyl-CoA  (cytoplasm)
   Genes: ELO2 [YCR034W] or ELO3 [YLR372W]

18. stearoyl-CoA desaturase (n-C18:0CoA -> n-C18:1CoA), ER membrane
   H+ + stearoyl-CoA + oxygen + NADH => 2 H2O + NAD + oleoyl-CoA  (cytoplasm)
   Genes: OLE1 [YGL055W]

19. trans-2-enoyl-CoA reductase (n-C20:0CoA)
   H+ + NADPH + trans-icos-2-enoyl-CoA => icosanoyl-CoA + NADP(+)  (cytoplasm)
   Genes: TSC13 [YDL015C]

20. elongase II or III (3-oxodocosanoyl-CoA)
   malonyl-CoA + H+ + icosanoyl-CoA => CO2 + CoA + 3-oxodocosanoyl-CoA  (cytoplasm)
   Genes: ELO2 [YCR034W] or ELO3 [YLR372W]

21. trans-2-enoyl-CoA reductase (n-C22:0CoA)
   H+ + NADPH + trans-docos-2-enoyl-CoA => docosanoyl-CoA + NADP(+)  (cytoplasm)
   Genes: TSC13 [YDL015C]

22. elongase II or III (3-oxotetracosanoyl-CoA)
   malonyl-CoA + H+ + docosanoyl-CoA => CO2 + CoA + 3-oxotetracosanoyl-CoA  (cytoplasm)
   Genes: ELO2 [YCR034W] or ELO3 [YLR372W]

23. trans-2-enoyl-CoA reductase (n-C24:0CoA)
   H+ + NADPH + trans-tetracos-2-enoyl-CoA => tetracosanoyl-CoA + NADP(+)  (cytoplasm)
   Genes: TSC13 [YDL015C]

24. trans-2-enoyl-CoA reductase (n-C26:0CoA)
   H+ + NADPH + trans-hexacos-2-enoyl-CoA => NADP(+) + hexacosanoyl-CoA  (cytoplasm)
   Genes: TSC13 [YDL015C]

25. peroxisomal acyl-CoA thioesterase (4:0)
   H2O + butanoyl-CoA => CoA + 5 H+ + butyrate  (cytoplasm)
   Genes: TES1 [YJR019C]
   Note: model.S(608,926) curated (PR #222)

26. peroxisomal acyl-CoA thioesterase (6:0)
   H2O + hexanoyl-CoA => CoA + 5 H+ + hexanoate  (cytoplasm)
   Genes: TES1 [YJR019C]
   Note: model.S(608,927) curated (PR #222)

27. peroxisomal acyl-CoA thioesterase (16:1)
   H2O + palmitoleoyl-CoA(4-) => CoA + H+ + palmitoleate  (cytoplasm)
   Genes: TES1 [YJR019C]

28. peroxisomal acyl-CoA thioesterase (18:1)
   H2O + oleoyl-CoA => CoA + H+ + oleate  (cytoplasm)
   Genes: TES1 [YJR019C]

29. palmitoyl-CoA hydrolase
   H2O + trans-2,cis-9-octadecadienoyl-CoA => CoA + H+ + (9Z,12Z)-octadecadienoate  (cytoplasm)
   Note: metabolites observed in metabolomics data (PR #156)

Subsystem: Biosynthesis of unsaturated fatty acids